Sulfur relay system - Streptomyces sp. Go-475
KEGG pathway stpg04122
Organism: Streptomyces sp. Go-475 (Prokaryotes > Bacteria > Actinomycetota > Streptomyces)
The steps and any description are KEGG's general ones. This genome's genes are matched to them by orthology.
Only part of this genome's gene assignments is listed here.
Class: Genetic Information Processing > Folding, sorting and degradation

Genes
  moaE1 (C1703_26145): molybdopterin synthase catalytic subunit [K03635; EC 2.8.1.12]
  moaC2 (C1703_16150): cyclic pyranopterin monophosphate synthase [K03637; EC 4.6.1.17]
  moaA1 (C1703_07885): GTP 3',8-cyclase [K03639; EC 4.1.99.22]
  nifS (C1703_10135): cysteine desulfurase [K04487; EC 2.8.1.7]
  iscS (C1703_27725): cysteine desulfurase [K04487; EC 2.8.1.7]
  mec (C1703_14620): [CysO sulfur-carrier protein]-S-L-cysteine hydrolase [K21140; EC 3.13.1.6]
